Cardiolipin Biosynthesis CL(18:2(9Z,12Z)/22:5(4Z,7Z,10Z,13Z,16Z)/22:5(7Z,10Z,13Z,16Z,19Z)/20:2(11Z,14Z)) (SMP0659186)

Organism: Rattus norvegicus
Category: Metabolite Pathway / Metabolic

Description:
Cardiolipin (CL) is an important component of the inner mitochondrial membrane where it constitutes about 20% of the total lipid composition. It is essential for the optimal function of numerous enzymes that are involved in mitochondrial energy metabolism (Wikipedia). Cardiolipin biosynthesis occurs mainly in the mitochondria, but there also exists an alternative synthesis route for CDP-diacylglycerol that takes place in the endoplasmic reticulum. This second route may supplement this pathway. All membrane-localized enzymes are coloured dark green in the image. First, dihydroxyacetone phosphate (or glycerone phosphate) from glycolysis is used by the cytosolic enzyme glycerol-3-phosphate dehydrogenase [NAD(+)] to synthesize sn-glycerol 3-phosphate. Second, the mitochondrial outer membrane enzyme glycerol-3-phosphate acyltransferase esterifies an acyl-group to the sn-1 position of sn-glycerol 3-phosphate to form 1-acyl-sn-glycerol 3-phosphate (lysophosphatidic acid or LPA). Third, the enzyme 1-acyl-sn-glycerol-3-phosphate acyltransferase converts LPA into phosphatidic acid (PA or 1,2-diacyl-sn-glycerol 3-phosphate) by esterifying an acyl-group to the sn-2 position of the glycerol backbone. PA is then transferred to the inner mitochondrial membrane to continue cardiolipin synthesis. Fourth, magnesium-dependent phosphatidate cytidylyltransferase catalyzes the conversion of PA into CDP-diacylglycerol. Fifth, CDP-diacylglycerol--glycerol-3-phosphate 3-phosphatidyltransferase synthesizes phosphatidylglycerophosphate (PGP). Sixth, phosphatidylglycerophosphatase and protein-tyrosine phosphatase dephosphorylates PGP to form phosphatidylglycerol (PG). Last, cardiolipin synthase catalyzes the synthesis of cardiolipin by transferring a phosphatidyl group from a second CDP-diacylglycerol to PG. It requires a divalent metal cation cofactor.

References:
PMID 15057822, PMID 22673903, PMID 15489334, PMID 15632090